One subsystem of bin.57 (ParkinsonLab/Chicken_microbiome), a genome-scale metabolic model of an organism or community that the file does not name: 10 reactions and 4 genes.

reaction | equation | compartment | EC | gene rule | PMID
alpha-D-Glucose 1-phosphate 1,6-phosphomutase | Glucose-1-phosphate <-> D-glucose-6-phosphate | cytosol | 5.4.2.2, 2.7.5.1 | - | -
D-Ribose 1,5-phosphomutase | Ribose 1-phosphate <-> ribose-5-phosphate | cytosol | 5.4.2.7, 2.7.5.6 | k141_777300_6627_7733 | -
Maltose alpha-D-glucosylmutase | Maltose <-> TRHL | cytosol | 5.4.99.16 | k141_686931_2_1339 or k141_842883_1449_3101 | -
Maltose alpha-D-glucosylmutase | alpha-Maltose <-> TRHL | cytosol | 5.4.99.16 | k141_686931_2_1339 or k141_842883_1449_3101 | -
Maltose alpha-D-glucosylmutase | beta-Maltose <-> TRHL | cytosol | 5.4.99.16 | k141_686931_2_1339 or k141_842883_1449_3101 | -
alpha-D-Hexose 1-phosphate 1,6-phosphomutase | alpha-D-Hexose 1-phosphate <-> alpha-D-Hexose 6-phosphate | cytosol | 5.4.2.2, 2.7.5.1 | - | -
1,4-alpha-glucan branching enzyme (glycogen -> bglycogen) | branching glycogen -> Glycogen | cytosol | 2.4.1.18 | k141_776051_3521_1740 | -
1,4-alpha-glucan branching enzyme | Amylose <-> Glycogen | cytosol | 2.4.1.18 | k141_776051_3521_1740 | -
alpha-D-glucose 1,6-phosphomutase | Glucose-1-phosphate <-> beta-D-Glucose 6-phosphate | cytosol | 5.4.2.2, 2.7.5.1 | - | -
D-Ribose 1,5-phosphomutase | Ribose 1-phosphate <-> alpha-D-Ribose 5-phosphate | cytosol | 5.4.2.7, 2.7.5.6 | k141_777300_6627_7733 | -

Genes: k141_777300_6627_7733, k141_686931_2_1339, k141_842883_1449_3101, k141_776051_3521_1740

Subsystem: glycogen biosynthesis III (from alpha-maltose 1-phosphate)